Cell Envelope Biosynthesis in an organism or community that the file does not name
Subsystem of SRR9220541.asm1 (Gibbons-Lab/2021_microbiome_course_data), a genome-scale metabolic model of an organism or community that the file does not name. It holds 53 reactions and 40 genes.
The model file names no subsystems; reactions are grouped by the subsystem or pathway that their identifiers have in BiGG, VMH, KEGG or MetaCyc, so a group may be only a fragment of its pathway.

1. 3-hydroxyacyl-[acyl-carrier-protein] dehydratase (n-C8:0), EC 2.3.1.-, 2.3.1.85, 2.3.1.86, 4.2.1.58, 4.2.1.59, 4.2.1.61
   (R)-3-Hydroxyoctanoyl-[acyl-carrier protein] → H2O + Trans-Oct-2-enoyl-[acyl-carrier protein]  (cytosol)
   Genes: k141_266_172 or k141_40_46
   KEGG R04537; MetaNetX MNXR94888

2. Enoyl-[acyl-carrier-protein] reductase (NADH) (n-C8:0), EC 2.3.1.-
   H+ + NADH + Trans-Oct-2-enoyl-[acyl-carrier protein] → NAD+ + Octanoyl-ACP (n-C8:0ACP)  (cytosol)
   Genes: k141_268_35
   MetaNetX MNXR97867

3. Fatty-acyl-ACP hydrolase, EC 3.1.2.21
   H2O + Octanoyl-ACP (n-C8:0ACP) → Acyl carrier protein + H+ + Octanoate (n-C8:0)  (cytosol)
   Genes: k141_263_11
   MetaNetX MNXR99125

4. Acyl-[acyl-carrier-protein] synthetase  (n-C14:1), EC 6.2.1.20
   Acyl carrier protein + ATP + Tetradecenoate (n-C14:1) → AMP + Diphosphate + Cis-tetradec-7-enoyl-[acyl-carrier protein] (n-C14:1)  (cytosol)
   Genes: k141_280_37 or (k141_266_51 and k141_280_37)
   MetaNetX MNXR95141

5. Fatty-acyl-ACP hydrolase, EC 3.1.2.14
   H2O + Cis-tetradec-7-enoyl-[acyl-carrier protein] (n-C14:1) → Acyl carrier protein + H+ + Tetradecenoate (n-C14:1)  (cytosol)
   Genes: k141_22_22 or k141_263_11
   MetaNetX MNXR99093

6. Acyl-[acyl-carrier-protein] synthetase  (n-C16:1)
   Acyl carrier protein + ATP + Hexadecenoate (n-C16:1) → AMP + Cis-hexadec-9-enoyl-[acyl-carrier protein] (n-C16:1) + Diphosphate  (cytosol)
   Genes: k141_280_37 or (k141_266_51 and k141_280_37)
   MetaNetX MNXR95143

7. Fatty-acyl-ACP hydrolase, EC 3.1.2.14
   H2O + Cis-hexadec-9-enoyl-[acyl-carrier protein] (n-C16:1) → Acyl carrier protein + H+ + Hexadecenoate (n-C16:1)  (cytosol)
   Genes: k141_22_22 or k141_263_11
   MetaNetX MNXR99103

8. Acyl-[acyl-carrier-protein] synthetase  (n-C12:0), EC 6.2.1.
   Acyl carrier protein + ATP + Dodecanoate (n-C12:0) → AMP + Dodecanoyl-ACP (n-C12:0ACP) + Diphosphate  (cytosol)
   Genes: k141_280_37 or (k141_266_51 and k141_280_37)
   MetaNetX MNXR95146

9. Fatty-acyl-ACP hydrolase, EC 3.1.2.21
   Dodecanoyl-ACP (n-C12:0ACP) + H2O → Acyl carrier protein + Dodecanoate (n-C12:0) + H+  (cytosol)
   Genes: k141_22_22 or k141_263_11
   MetaNetX MNXR99087

10. Acyl-[acyl-carrier-protein] synthetase  (n-C8:0), EC 6.2.1.
   Acyl carrier protein + ATP + Octanoate (n-C8:0) → AMP + Octanoyl-ACP (n-C8:0ACP) + Diphosphate  (cytosol)
   Genes: k141_280_37 or (k141_266_51 and k141_280_37)
   MetaNetX MNXR95148

11. Enoyl-[acyl-carrier-protein] reductase (NADPH) (n-C8:0), EC 2.3.1.86
   H+ + NADPH + Trans-Oct-2-enoyl-[acyl-carrier protein] → NADP+ + Octanoyl-ACP (n-C8:0ACP)  (cytosol)
   Genes: k141_268_35
   MetaNetX MNXR97868

12. D-alanine-D-alanine ligase (reversible), EC 6.3.2.4
   2 D-Alanine + ATP ⇌ ADP + D-Alanyl-D-alanine + H+ + Phosphate  (cytosol)
   Genes: k141_256_33 or k141_327_20
   Rhea 11224, 11225; KEGG R01150; MetaNetX MNXR95678

13. UDP-N-acetylmuramoyl-L-alanyl-D-glutamyl-meso-2,6-diaminopimeloyl-D-alanyl-D-alanine synthetase, EC 6.3.2.10
   D-Alanyl-D-alanine + ATP + UDP-N-acetylmuramoyl-L-alanyl-D-gamma-glutamyl-meso-2,6-diaminopimelate → ADP + H+ + Phosphate + UDP-N-acetylmuramoyl-L-alanyl-D-glutamyl-meso-2,6-diaminopimeloyl-D-alanyl-D-alanine  (cytosol)
   Genes: k141_327_26
   MetaNetX MNXR105094

14. Phospho-N-acetylmuramoyl-pentapeptide-transferase (meso-2,6-diaminopimelate), EC 2.7.8.13
   Undecaprenyl phosphate + UDP-N-acetylmuramoyl-L-alanyl-D-glutamyl-meso-2,6-diaminopimeloyl-D-alanyl-D-alanine → Undecaprenyl-diphospho-N-acetylmuramoyl-L-alanyl-D-glutamyl-meso-2,6-diaminopimeloyl-D-alanyl-D-alanine + UMP  (cytosol)
   Genes: k141_327_25
   MetaNetX MNXR102373

15. UDP-N-acetylglucosamine-N-acetylmuramyl-(pentapeptide)pyrophosphoryl-undecaprenol N-acetylglucosamine transferase, EC 2.4.1.227
   UDP-N-acetyl-D-glucosamine + Undecaprenyl-diphospho-N-acetylmuramoyl-L-alanyl-D-glutamyl-meso-2,6-diaminopimeloyl-D-alanyl-D-alanine → H+ + Undecaprenyl-diphospho-N-acetylmuramoyl-(N-acetylglucosamine)-L-ala-D-glu-meso-2,6-diaminopimeloyl-D-ala-D-ala + UDP  (cytosol)
   Genes: k141_327_22
   Rhea 31227, 31228; KEGG R05032, R06174; MetaNetX MNXR139325

16. Ethanolamine ammonia-lyase, EC 4.3.1.7
   Ethanolamine → Acetaldehyde + Ammonium  (cytosol)
   Genes: k141_318_38 or (k141_318_37 and k141_318_38)
   Rhea 15313, 15314; KEGG R00749; MetaNetX MNXR97968

17. Fatty-acid-CoA ligase (decanoate transport via vectoral Co-A coupling)
   ATP [cytosol] + CoA [cytosol] + Decanoate (n-C10:0) [periplasm] + H+ [periplasm] → AMP [cytosol] + Decanoyl-CoA (n-C10:0CoA) [cytosol] + H+ [cytosol] + Diphosphate [cytosol]
   Genes: k141_138_76 or k141_176_112 or k141_176_6
   MetaNetX MNXR99142

18. Fatty-acid-CoA thioesterase (decanoate), EC 3.1.2.2
   Decanoyl-CoA (n-C10:0CoA) + H2O → CoA + Decanoate (n-C10:0) + H+  (cytosol)
   Genes: k141_283_9
   MetaNetX MNXR99127

19. Fatty-acid-CoA ligase (dodecanoate transport via vectoral Co-A coupling)
   ATP [cytosol] + CoA [cytosol] + Dodecanoate (n-C12:0) [periplasm] + H+ [periplasm] → AMP [cytosol] + Dodecanoyl-CoA (n-C12:0CoA) [cytosol] + H+ [cytosol] + Diphosphate [cytosol]
   Genes: k141_138_76 or k141_176_112 or k141_176_6
   MetaNetX MNXR99144

20. Fatty-acid-CoA thioesterase (dodecanoate), EC 3.1.2.2
   Dodecanoyl-CoA (n-C12:0CoA) + H2O → CoA + Dodecanoate (n-C12:0) + H+  (cytosol)
   Genes: k141_283_9
   MetaNetX MNXR99128

21. Fatty-acid-CoA ligase (tetradecanoate transport via vectoral Co-A coupling)
   ATP [cytosol] + CoA [cytosol] + H+ [periplasm] + Tetradecanoate (n-C14:0) [periplasm] → AMP [cytosol] + H+ [cytosol] + Diphosphate [cytosol] + Tetradecanoyl-CoA (n-C14:0CoA) [cytosol]
   Genes: k141_138_76 or k141_176_112 or k141_176_6
   MetaNetX MNXR99147

22. Fatty-acid-CoA thioesterase (tetradecanoate), EC 3.1.2.2
   H2O + Tetradecanoyl-CoA (n-C14:0CoA) → CoA + H+ + Tetradecanoate (n-C14:0)  (cytosol)
   Genes: k141_283_9
   MetaNetX MNXR99129

23. Fatty-acid-CoA ligase (tetradecenoate transport via vectoral Co-A coupling)
   ATP [cytosol] + CoA [cytosol] + H+ [periplasm] + Tetradecenoate (n-C14:1) [periplasm] → AMP [cytosol] + H+ [cytosol] + Diphosphate [cytosol] + Tetradecenoyl-CoA (n-C14:1CoA) [cytosol]
   Genes: k141_138_76 or k141_176_112 or k141_176_6
   MetaNetX MNXR99149

24. Fatty-acid-CoA thioesterase (tetradecenoate)
   H2O + Tetradecenoyl-CoA (n-C14:1CoA) → CoA + H+ + Tetradecenoate (n-C14:1)  (cytosol)
   Genes: k141_283_9
   MetaNetX MNXR99130

25. Fatty-acid-CoA ligase (hexadecanoate transport via vectoral Co-A coupling)
   ATP [cytosol] + CoA [cytosol] + H+ [periplasm] + Hexadecanoate (n-C16:0) [periplasm] → AMP [cytosol] + H+ [cytosol] + Palmitoyl-CoA (n-C16:0CoA) [cytosol] + Diphosphate [cytosol]
   Genes: k141_138_76 or k141_176_112 or k141_176_6
   Rhea 51716, 51717; MetaNetX MNXR99155

26. Fatty-acid-CoA thioesterase (hexadecanoate), EC 3.1.2.2, 3.1.2.22
   H2O + Palmitoyl-CoA (n-C16:0CoA) → CoA + H+ + Hexadecanoate (n-C16:0)  (cytosol)
   Genes: k141_283_9
   Rhea 16645, 16646; KEGG R01274; MetaNetX MNXR99131

27. Fatty-acid-CoA ligase (hexadecenoate transport via vectoral Co-A coupling)
   ATP [cytosol] + CoA [cytosol] + H+ [periplasm] + Hexadecenoate (n-C16:1) [periplasm] → AMP [cytosol] + H+ [cytosol] + Hexadecenoyl-CoA (n-C16:1CoA) [cytosol] + Diphosphate [cytosol]
   Genes: k141_138_76 or k141_176_112 or k141_176_6
   MetaNetX MNXR99158

28. Fatty-acid-CoA thioesterase (hexadecenoate)
   H2O + Hexadecenoyl-CoA (n-C16:1CoA) → CoA + H+ + Hexadecenoate (n-C16:1)  (cytosol)
   Genes: k141_283_9
   MetaNetX MNXR99132

29. Fatty-acid-CoA ligase (octadecanoate transport via vectoral Co-A coupling)
   ATP [cytosol] + CoA [cytosol] + H+ [periplasm] + Octadecanoate (n-C18:0) [periplasm] → AMP [cytosol] + H+ [cytosol] + Diphosphate [cytosol] + Stearoyl-CoA (n-C18:0CoA) [cytosol]
   Genes: k141_138_76 or k141_176_112 or k141_176_6
   Rhea 51720, 51721; MetaNetX MNXR99167

30. Fatty-acid-CoA thioesterase (octadecanoate), EC 3.1.2.2
   H2O + Stearoyl-CoA (n-C18:0CoA) → CoA + H+ + Octadecanoate (n-C18:0)  (cytosol)
   Genes: k141_283_9
   Rhea 30139, 30140; KEGG R08174; MetaNetX MNXR99133

31. Fatty-acid-CoA ligase (octadecenoate transport via vectoral Co-A coupling)
   ATP [cytosol] + CoA [cytosol] + H+ [periplasm] + Octadecenoate (n-C18:1) [periplasm] → AMP [cytosol] + H+ [cytosol] + Octadecenoyl-CoA (n-C18:1CoA) [cytosol] + Diphosphate [cytosol]
   Genes: k141_138_76 or k141_176_112 or k141_176_6
   MetaNetX MNXR99173

32. Fatty-acid-CoA thioesterase (octadecenoate)
   H2O + Octadecenoyl-CoA (n-C18:1CoA) → CoA + H+ + Octadecenoate (n-C18:1)  (cytosol)
   Genes: k141_283_9
   MetaNetX MNXR99134

33. Fatty-acid-CoA ligase (hexanoate transport via vectoral Co-A coupling)
   ATP [cytosol] + CoA [cytosol] + H+ [periplasm] + Hexanoate (n-C6:0) [periplasm] → AMP [cytosol] + H+ [cytosol] + Hexanoyl-CoA (n-C6:0CoA) [cytosol] + Diphosphate [cytosol]
   Genes: k141_138_76 or k141_176_112 or k141_176_6
   MetaNetX MNXR99204

34. Fatty-acid-CoA thioesterase (hexanoate)
   H2O + Hexanoyl-CoA (n-C6:0CoA) → CoA + H+ + Hexanoate (n-C6:0)  (cytosol)
   Genes: k141_283_9
   MetaNetX MNXR99139

35. Fatty-acid-CoA ligase (octanoate transport via vectoral Co-A coupling)
   ATP [cytosol] + CoA [cytosol] + H+ [periplasm] + Octanoate (n-C8:0) [periplasm] → AMP [cytosol] + H+ [cytosol] + Octanoyl-CoA (n-C8:0CoA) [cytosol] + Diphosphate [cytosol]
   Genes: k141_138_76 or k141_176_112 or k141_176_6
   Rhea 51824, 51825; MetaNetX MNXR99206

36. Fatty-acid-CoA thioesterase (octanoate)
   H2O + Octanoyl-CoA (n-C8:0CoA) → CoA + H+ + Octanoate (n-C8:0)  (cytosol)
   Genes: k141_283_9
   Rhea 30143, 30144; MetaNetX MNXR99140

37. Glucosamine-1-phosphate N-acetyltransferase, EC 2.3.1.157, 2.3.1.4
   Acetyl-CoA + D-Glucosamine 1-phosphate → N-Acetyl-D-glucosamine 1-phosphate + CoA + H+  (cytosol)
   Genes: k141_20_17
   MetaNetX MNXR99841

38. UDP-N-acetylglucosamine diphosphorylase, EC 2.7.7.23
   N-Acetyl-D-glucosamine 1-phosphate + H+ + UTP → Diphosphate + UDP-N-acetyl-D-glucosamine  (cytosol)
   Genes: k141_20_17
   MetaNetX MNXR105033

39. UDP-N-acetylglucosamine 1-carboxyvinyltransferase, EC 2.5.1.7
   Phosphoenolpyruvate + UDP-N-acetyl-D-glucosamine → Phosphate + UDP-N-acetyl-3-O-(1-carboxyvinyl)-D-glucosamine  (cytosol)
   Genes: k141_128_34
   Rhea 18681, 18682; KEGG R00660; MetaNetX MNXR105032

40. UDP-N-acetylenolpyruvoylglucosamine reductase, EC 1.3.1.98
   H+ + NADPH + UDP-N-acetyl-3-O-(1-carboxyvinyl)-D-glucosamine → NADP+ + UDP-N-acetylmuramate  (cytosol)
   Genes: k141_32_1 or k141_66_46
   Rhea 12248, 12249; KEGG R03192; MetaNetX MNXR141027

41. UDP-N-acetylmuramoyl-L-alanine synthetase, EC 6.3.2.8
   L-Alanine + ATP + UDP-N-acetylmuramate → ADP + H+ + Phosphate + UDP-N-acetylmuramoyl-L-alanine  (cytosol)
   Genes: k141_243_19 or k141_327_21
   Rhea 23372, 23373; KEGG R03193; MetaNetX MNXR141024

42. UDP-N-acetylmuramoyl-L-alanyl-D-glutamate synthetase, EC 6.3.2.9
   ATP + D-Glutamate + UDP-N-acetylmuramoyl-L-alanine → ADP + H+ + Phosphate + UDP-N-acetylmuramoyl-L-alanyl-D-glutamate  (cytosol)
   Genes: k141_327_24
   Rhea 16429, 16430; KEGG R02783; MetaNetX MNXR105038

43. UDP-N-acetylmuramoyl-L-alanyl-D-glutamyl-meso-2,6-diaminopimelate synthetase, EC 6.3.2.13
   Meso-2,6-Diaminoheptanedioate + ATP + UDP-N-acetylmuramoyl-L-alanyl-D-glutamate → ADP + H+ + Phosphate + UDP-N-acetylmuramoyl-L-alanyl-D-gamma-glutamyl-meso-2,6-diaminopimelate  (cytosol)
   Genes: k141_327_27
   MetaNetX MNXR105013

44. UTP-glucose-1-phosphate uridylyltransferase (irreversible), EC 2.7.7.64, 2.7.7.9
   D-Glucose 1-phosphate + H+ + UTP → Diphosphate + UDPglucose  (cytosol)
   Genes: k141_242_53 or k141_59_3 or (k141_242_50 and k141_59_3)
   Rhea 19889, 19890; KEGG R00289; MetaNetX MNXR143121

45. Glutamine-fructose-6-phosphate transaminase, EC 2.6.1.16
   D-Fructose 6-phosphate + L-Glutamine → D-Glucosamine 6-phosphate + L-Glutamate  (cytosol)
   Genes: k141_20_18
   MetaNetX MNXR100107

46. Phosphoglucosamine mutase, EC 5.4.2.10
   D-Glucosamine 1-phosphate ⇌ D-Glucosamine 6-phosphate  (cytosol)
   Genes: k141_128_47
   Rhea 23424, 23425; KEGG R02060; MetaNetX MNXR102526

47. Glutamate racemase, EC 5.1.1.3
   D-Glutamate ⇌ L-Glutamate  (cytosol)
   Genes: k141_23_74
   Rhea 12813, 12814; KEGG R00260; MetaNetX MNXR100288

48. Myo-inositol 1-phosphatase, EC 3.1.3.25
   H2O + 1D-myo-Inositol 1-phosphate → Myo-Inositol + Phosphate  (cytosol)
   Genes: k141_19_18 or k141_304_12
   Rhea 27670, 27671; KEGG R01185; MetaNetX MNXR101570

49. Undecaprenyl-diphosphatase
   H2O + Undecaprenyl diphosphate → H+ + Phosphate + Undecaprenyl phosphate  (cytosol)
   Genes: k141_261_36 or k141_268_24 or k141_99_22
   Rhea 17069, 17070; MetaNetX MNXR105042

50. Undecaprenyl-diphosphatase (periplasm)
   H2O + Undecaprenyl diphosphate → H+ + Phosphate + Undecaprenyl phosphate  (extracellular space)
   Genes: k141_99_22
   Rhea 17069, 17070; MetaNetX MNXR105042

51. GDP-mannose mannosyl hydrolase
   GDP-D-mannose + H2O → GDP + H+ + D-Mannose  (cytosol)
   Genes: k141_242_41
   Rhea 28102, 28103; MetaNetX MNXR100091

52. GDP-mannose phyrophosphatase, EC 3.6.1.-, 3.6.1.21
   GDP-D-mannose + H2O → GMP + 2 H+ + D-Mannose 1-phosphate  (cytosol)
   Genes: k141_167_8
   Rhea 27978, 27979; KEGG R00881; MetaNetX MNXR100092

53. Mannose-1-phosphate guanylyltransferase (GDP), EC 2.7.7.22
   GDP + H+ + D-Mannose 1-phosphate → GDP-D-mannose + Phosphate  (cytosol)
   Genes: k141_242_43 or k141_242_53
   Rhea 12905, 12906; KEGG R00883; MetaNetX MNXR101376